AGORA2 Enterococcus faecium HM1074: Transport, extracellular
Organism: Enterococcus faecium HM1074
157 reactions and 189 genes.

1. 1,2 diacylglycerol transport (extracellular to cytoplasm, n-C18:0) (12DGR180ti)
   1,2-Diacyl-sn-glycerol (dioctadecanoyl, n-C18:0) [extracellular space] → 1,2-Diacyl-sn-glycerol (dioctadecanoyl, n-C18:0) [cytosol]

2. 1,5-Diaminopentane (cadaverine) export (15DAPt)
   1,5-Diaminopentane [cytosol] → 1,5-Diaminopentane [extracellular space]

3. 2-Oxobutanoate transport via proton symport, reversible (2OBUTt2r)
   2-Oxobutanoate [extracellular space] + H+ [extracellular space] ⇌ 2-Oxobutanoate [cytosol] + H+ [cytosol]

4. Acetaldehyde Reversible Transport (ACALDt)
   Acetaldehyde [extracellular space] ⇌ Acetaldehyde [cytosol]

5. N-acetylglucosamine transport via proton symport irreversible (ACGAMt2)
   N-acetyl-D-glucosamine [extracellular space] + H+ [extracellular space] → N-acetyl-D-glucosamine [cytosol] + H+ [cytosol]

6. N-Acetyl-D-glucosamine transport via PEP:Pyr PTS (ACGApts), EC 2.7.1.69
   N-acetyl-D-glucosamine [extracellular space] + Phosphoenolpyruvate [cytosol] → N-acetyl-D-glucosamine 6-phosphate(2-) [cytosol] + Pyruvate [cytosol]
   Genes: (SIE_RS16255 or SIE_RS12415 or SIE_RS12815) and (SIE_RS12815 or SIE_RS12415 or SIE_RS16255) and unknown gene and SIE_RS06285

7. R acetoin diffusion (ACTNdiff)
   (R)-Acetoin [extracellular space] ⇌ (R)-Acetoin [cytosol]

8. acetate transporter (ACtr)
   Acetate [extracellular space] ⇌ Acetate [cytosol]

9. Adenosine Transport Cnt3 (ADNCNT3tc)
   Adenosine [extracellular space] + H+ [extracellular space] ⇌ Adenosine [cytosol] + H+ [cytosol]

10. Adenosylcobalamin transport via ABC system (ADOCBLabc)
   Adenosylcobalamin [extracellular space] + ATP [cytosol] + H2O [cytosol] → Adenosylcobalamin [cytosol] + ADP [cytosol] + H+ [cytosol] + phosphate [cytosol]
   Genes: 1157448.3.804_58.peg

11. L-alanyl-L-aspartate transport via ABC system (ALAASPabc)
   L-alanyl-L-aspartate [extracellular space] + ATP [cytosol] + H2O [cytosol] → ADP [cytosol] + L-alanyl-L-aspartate [cytosol] + H+ [cytosol] + phosphate [cytosol]
   Genes: (SIE_RS04300 or SIE_RS09915) or (SIE_RS04310 or SIE_RS09905) or (SIE_RS09910 or SIE_RS04295) or (SIE_RS04315 or SIE_RS09890 or SIE_RS07935)

12. L-alanyl-L-glutamine transport via ABC system (ALAGLNabc)
   L-alanyl-L-glutamine [extracellular space] + ATP [cytosol] + H2O [cytosol] → ADP [cytosol] + L-alanyl-L-glutamine [cytosol] + H+ [cytosol] + phosphate [cytosol]
   Genes: (SIE_RS09915 or SIE_RS04300) or (SIE_RS04310 or SIE_RS09905) or (SIE_RS09910 or SIE_RS04295) or (SIE_RS04315 or SIE_RS09890 or SIE_RS07935)

13. L-alanyl-L-glutamate transport via ABC system (ALAGLUabc)
   L-alanyl-L-glutamate [extracellular space] + ATP [cytosol] + H2O [cytosol] → ADP [cytosol] + L-alanyl-L-glutamate [cytosol] + H+ [cytosol] + phosphate [cytosol]
   Genes: (SIE_RS09915 or SIE_RS04300) or (SIE_RS09905 or SIE_RS04310) or (SIE_RS09910 or SIE_RS04295) or (SIE_RS04315 or SIE_RS09890 or SIE_RS07935)

14. L-alanylglycine transport via ABC system (ALAGLYabc)
   L-alanylglycine [extracellular space] + ATP [cytosol] + H2O [cytosol] → ADP [cytosol] + L-alanylglycine [cytosol] + H+ [cytosol] + phosphate [cytosol]
   Genes: (SIE_RS04300 or SIE_RS09915) or (SIE_RS09905 or SIE_RS04310) or (SIE_RS09910 or SIE_RS04295) or (SIE_RS07935 or SIE_RS09890 or SIE_RS04315)

15. L-alanyl-L-histidine transport via ABC system (ALAHISabc)
   L-alanyl-L-histidine [extracellular space] + ATP [cytosol] + H2O [cytosol] → ADP [cytosol] + L-alanyl-L-histidine [cytosol] + H+ [cytosol] + phosphate [cytosol]
   Genes: (SIE_RS09915 or SIE_RS04300) or (SIE_RS09905 or SIE_RS04310) or (SIE_RS04295 or SIE_RS09910) or (SIE_RS09890 or SIE_RS04315 or SIE_RS07935)

16. L-alanyl-L-leucine transport via ABC system (ALALEUabc)
   L-alanyl-L-leucine [extracellular space] + ATP [cytosol] + H2O [cytosol] → ADP [cytosol] + L-alanyl-L-leucine [cytosol] + H+ [cytosol] + phosphate [cytosol]
   Genes: (SIE_RS09915 or SIE_RS04300) or (SIE_RS09905 or SIE_RS04310) or (SIE_RS09910 or SIE_RS04295) or (SIE_RS07935 or SIE_RS04315 or SIE_RS09890)

17. Transport of Alanine via Pat4 (ALAPAT4te)
   L-alanine [extracellular space] ⇌ L-alanine [cytosol]
   Genes: 1157448.3.191.peg or 1157448.3.1683.peg or 1157448.3.1831.peg

18. L-alanyl-L-threonine transport via ABC system (ALATHRabc)
   L-alanyl-L-threonine [extracellular space] + ATP [cytosol] + H2O [cytosol] → ADP [cytosol] + L-alanyl-L-threonine [cytosol] + H+ [cytosol] + phosphate [cytosol]
   Genes: (SIE_RS09915 or SIE_RS04300) or (SIE_RS09905 or SIE_RS04310) or (SIE_RS09910 or SIE_RS04295) or (SIE_RS09890 or SIE_RS04315 or SIE_RS07935)

19. arbutin transport via PEP:Pyr PTS (ARBTpts)
   Arbutin [extracellular space] + Phosphoenolpyruvate [cytosol] → Arbutin 6-phosphate [cytosol] + Pyruvate [cytosol]
   Genes: unknown gene and (SIE_RS05505 or SIE_RS15315 or SIE_RS07305 or SIE_RS14825 or SIE_RS13695) and (SIE_RS13695 or SIE_RS07305 or SIE_RS14825 or SIE_RS15315 or SIE_RS05505) and (SIE_RS14825 or SIE_RS07305 or SIE_RS13695 or SIE_RS05505 or SIE_RS15315) and SIE_RS06285

20. L-arabinose transport via ABC system (ARBabc), EC 3.6.3.17
   L-arabinose [extracellular space] + ATP [cytosol] + H2O [cytosol] → ADP [cytosol] + L-arabinose [cytosol] + H+ [cytosol] + phosphate [cytosol]
   Genes: (SIE_RS16795 and SIE_RS16790 and SIE_RS16785) or SIE_RS09965 or SIE_RS11390 or SIE_RS11385 or SIE_RS11380

21. L-arabinose transport via proton symport (ARBt2r)
   L-arabinose [extracellular space] + H+ [extracellular space] ⇌ L-arabinose [cytosol] + H+ [cytosol]
   Genes: SIE_RS09585

22. L arginine transport in via proton symport (ARGt2)
   L-arginine [extracellular space] + H+ [extracellular space] → L-arginine [cytosol] + H+ [cytosol]

23. Y+Lat2 Utilized Transport (r1667)
   L-arginine [extracellular space] + Ornithine [cytosol] ⇌ L-arginine [cytosol] + Ornithine [extracellular space]
   Genes: 1157448.3.1111.peg or 1157448.3.1672.peg or 1157448.3.2082.peg

24. arsenobetaine transport in via ABC system (ARSENBabc)
   Arsenobetaine [extracellular space] + ATP [cytosol] + H2O [cytosol] → ADP [cytosol] + Arsenobetaine [cytosol] + H+ [cytosol] + phosphate [cytosol]
   Genes: SIE_RS09345 and SIE_RS09340 and SIE_RS09345

25. Biotin transport via ABC system (BTNabc)
   ATP [cytosol] + Biotin [extracellular space] + H2O [cytosol] → ADP [cytosol] + Biotin [cytosol] + H+ [cytosol] + phosphate [cytosol]
   Genes: 1157448.3.169_16.peg

26. Calcium transport via proton antiport, irreversible (CAt4i)
   calcium(2+) [extracellular space] + H+ [cytosol] → calcium(2+) [cytosol] + H+ [extracellular space]

27. cadmium transport out via ABC system (CD2abc1), EC 3.6.3.3, 3.6.3.46
   ATP [cytosol] + Cadmium [cytosol] + H2O [cytosol] → ADP [cytosol] + Cadmium [extracellular space] + H+ [cytosol] + phosphate [cytosol]
   Genes: SIE_RS11235 or SIE_RS13395 or SIE_RS06145 or SIE_RS13370 or SIE_RS13365

28. cadmium transport out via antiport, reversible (CD2t6r)
   Cadmium [cytosol] + H+ [extracellular space] + potassium [extracellular space] ⇌ Cadmium [extracellular space] + H+ [cytosol] + potassium [cytosol]
   Genes: SIE_RS06385

29. potassium transport via uniport reversible (facilitated diffusion) (Kt1r)
   potassium [extracellular space] ⇌ potassium [cytosol]

30. potassium proton antiporter irreversible (Kt3)
   H+ [extracellular space] + potassium [cytosol] → H+ [cytosol] + potassium [extracellular space]
   Genes: SIE_RS14130 or SIE_RS06405

31. Zinc transport out via antiport (ZN2t4)
   H+ [extracellular space] + potassium [extracellular space] + Zinc [cytosol] ⇌ H+ [cytosol] + potassium [cytosol] + Zinc [extracellular space]
   Genes: SIE_RS06385

32. zinc transport via ABC system (ZNabc), EC 3.6.3.5
   ATP [cytosol] + H2O [cytosol] + Zinc [extracellular space] → ADP [cytosol] + H+ [cytosol] + phosphate [cytosol] + Zinc [cytosol]
   Genes: SIE_RS16055 and SIE_RS16045 and SIE_RS16050

33. cellobiose transport via PEPPyr PTS (CELBpts)
   cellobiose [extracellular space] + Phosphoenolpyruvate [cytosol] → 6-Phospho-beta-D-glucosyl-(1,4)-D-glucose [cytosol] + Pyruvate [cytosol]
   Genes: ((SIE_RS06630 or SIE_RS15480 or SIE_RS16750) and (SIE_RS06625 or SIE_RS12140 or SIE_RS09425 or SIE_RS16760 or SIE_RS15495 or SIE_RS15475 or SIE_RS12395)) or (SIE_RS06635 or SIE_RS13875 or SIE_RS15485 or SIE_RS16740)

34. L-cysteinylglycine transport via ABC system (CGLYabc)
   ATP [cytosol] + L-cysteinylglycine [extracellular space] + H2O [cytosol] → ADP [cytosol] + L-cysteinylglycine [cytosol] + H+ [cytosol] + phosphate [cytosol]
   Genes: (SIE_RS09915 or SIE_RS04300) or (SIE_RS09905 or SIE_RS04310) or (SIE_RS09910 or SIE_RS04295) or (SIE_RS07935 or SIE_RS09890 or SIE_RS04315)

35. choline transport via ABC system (CHLabc)
   ATP [cytosol] + Choline [extracellular space] + H2O [cytosol] → ADP [cytosol] + Choline [cytosol] + H+ [cytosol] + phosphate [cytosol]
   Genes: SIE_RS04810 and SIE_RS04800 and SIE_RS04805 and SIE_RS04795

36. choline transport via proton symport, reversible (CHLt2r)
   Choline [extracellular space] + H+ [extracellular space] ⇌ Choline [cytosol] + H+ [cytosol]
   Genes: SIE_RS09740

37. Choline ABC transport (CHOLabc)
   ATP [cytosol] + Choline sulfate [extracellular space] + H2O [cytosol] → ADP [cytosol] + Choline sulfate [cytosol] + H+ [cytosol] + phosphate [cytosol]
   Genes: SIE_RS04800 and SIE_RS04805 and SIE_RS04795 and SIE_RS04810

38. CO2 Transporter via Diffusion (CO2t)
   CO2 [extracellular space] ⇌ CO2 [cytosol]

39. cobalt transport in/out via permease (no H+) (COBALTt5)
   Co2+ [cytosol] ⇌ Co2+ [extracellular space]
   Genes: SIE_RS06755

40. L-carnitine transport via ABC system (CRNabc)
   ATP [cytosol] + L-Carnitine [extracellular space] + H2O [cytosol] → ADP [cytosol] + L-Carnitine [cytosol] + H+ [cytosol] + phosphate [cytosol]
   Genes: SIE_RS04810 and SIE_RS04805 and SIE_RS04800 and SIE_RS04795

41. Crotono-betaine ABC transport (CTBTabc)
   ATP [cytosol] + crotonobetaine [extracellular space] + H2O [cytosol] → ADP [cytosol] + crotonobetaine [cytosol] + H+ [cytosol] + phosphate [cytosol]
   Genes: SIE_RS09345 and SIE_RS09340 and SIE_RS09345

42. D-Alanine Transport via Proton Symport (DALAt2r)
   D-alanine [extracellular space] + H+ [extracellular space] ⇌ D-alanine [cytosol] + H+ [cytosol]
   Genes: (SIE_RS04550 or SIE_RS15410) or (unknown gene and (SIE_RS04550 or SIE_RS15410))

43. Gemcitabine (2,2-difluorodeoxycytidine) Purine nucleoside ABC transporter (DFDCYTDabc)
   ATP [cytosol] + Gemcitabine [extracellular space] + H2O [cytosol] → ADP [cytosol] + Gemcitabine [cytosol] + H+ [cytosol] + phosphate [cytosol]

44. 2,2-Difluorodeoxyuridine export (DFDURIte)
   2,2-Difluorodeoxyuridine [cytosol] → 2,2-Difluorodeoxyuridine [extracellular space]

45. L-Dopa/Dopamine antiport (DOPA34DHPHEt)
   L-dopa [extracellular space] + Dopamine [cytosol] ⇌ L-dopa [cytosol] + Dopamine [extracellular space]
   Genes: 1157448.3.1779.peg or 1157448.3.1832.peg

46. L-Dopa/Dopamine antiport via Na+ and proton (DOPA34DHPHEt6)
   L-dopa [extracellular space] + Dopamine [cytosol] + H+ [cytosol] + Sodium [extracellular space] ⇌ L-dopa [cytosol] + Dopamine [extracellular space] + H+ [extracellular space] + Sodium [cytosol]
   Genes: 1157448.3.1778.peg

47. Deoxyribose transport via ABC system (DRIBabc)
   ATP [cytosol] + 2-deoxy-D-ribose [extracellular space] + H2O [cytosol] → ADP [cytosol] + 2-deoxy-D-ribose [cytosol] + H+ [cytosol] + phosphate [cytosol]
   Genes: unknown gene and SIE_RS14970 and unknown genes

48. d_Serine transport via proton symport (DSERt2r)
   H+ [extracellular space] + D-serine [extracellular space] ⇌ H+ [cytosol] + D-serine [cytosol]
   Genes: SIE_RS15410 or SIE_RS04550

49. D-Lactate Transport via Proton Symport (D_LACt2)
   H+ [extracellular space] + D-lactate [extracellular space] ⇌ H+ [cytosol] + D-lactate [cytosol]

50. ethanol reversible transport via proton symport (ETOHt2r)
   Ethanol [extracellular space] + H+ [extracellular space] ⇌ Ethanol [cytosol] + H+ [cytosol]

51. iron (II) transport via ABC system (FE2abc)
   ATP [cytosol] + Fe2+ [extracellular space] + H2O [cytosol] → ADP [cytosol] + Fe2+ [cytosol] + H+ [cytosol] + phosphate [cytosol]
   Genes: SIE_RS09325

52. iron (III) transport via ABC system (FE3abc), EC 3.6.3.30
   ATP [cytosol] + Fe3+ [extracellular space] + H2O [cytosol] → ADP [cytosol] + Fe3+ [cytosol] + H+ [cytosol] + phosphate [cytosol]

53. Ferrichrome transport via ABC module (FECRMabc)
   ATP [cytosol] + Ferrichrome [extracellular space] + H2O [cytosol] → ADP [cytosol] + Ferrichrome [cytosol] + H+ [cytosol] + phosphate [cytosol]
   Genes: SIE_RS04365 and SIE_RS04350 and SIE_RS04360

54. formate transport in via proton symport (FORt2r)
   Formate [extracellular space] + H+ [extracellular space] ⇌ Formate [cytosol] + H+ [cytosol]
   Genes: SIE_RS04460

55. D-fructose transport via PEP:Pyr PTS (FRUpts)
   D-Fructose [extracellular space] + Phosphoenolpyruvate [cytosol] → D-Fructose 1-phosphate [cytosol] + Pyruvate [cytosol]
   Genes: unknown gene and (SIE_RS07075 or SIE_RS05230 or SIE_RS15715) and (SIE_RS07080 or SIE_RS15715 or SIE_RS07075) and (SIE_RS15715 or SIE_RS07075) and SIE_RS06285

56. Transport of D-Fructose via Uniport (FRUt1r)
   D-Fructose [extracellular space] ⇌ D-Fructose [cytosol]

57. fumarate reversible transport via symport (FUMt2r)
   Fumarate [extracellular space] + H+ [extracellular space] ⇌ Fumarate [cytosol] + H+ [cytosol]
   Genes: SIE_RS12300

58. Galactitol transport via PEP:Pyr PTS (GALTpts)
   galactitol [extracellular space] + Phosphoenolpyruvate [cytosol] → Galactitol 1-phosphate [cytosol] + Pyruvate [cytosol]
   Genes: unknown gene and SIE_RS12175 and SIE_RS12185 and SIE_RS12180 and SIE_RS06285

59. D-galactose transport via ABC system (GALabc), EC 3.6.3.17
   ATP [cytosol] + D-Galactose [extracellular space] + H2O [cytosol] → ADP [cytosol] + D-Galactose [cytosol] + H+ [cytosol] + phosphate [cytosol]

60. Galactose Transport (Uniport) (GALt1r)
   D-Galactose [extracellular space] ⇌ D-Galactose [cytosol]

61. D-Galactose Transport via Proton Symport (GALt2_2i)
   D-Galactose [extracellular space] + 2 H+ [extracellular space] → D-Galactose [cytosol] + 2 H+ [cytosol]
   Genes: SIE_RS09585

62. D-glucosamine transport via PEP:Pyr PTS (GAMpts)
   D-Glucosamine [extracellular space] + Phosphoenolpyruvate [cytosol] → D-Glucosamine 6-phosphate [cytosol] + Pyruvate [cytosol]
   Genes: SIE_RS06285 and unknown gene

63. gbbtn[c] ABC transport (GBBTNabc)
   ATP [cytosol] + gamma-butyrobetaine [extracellular space] + H2O [cytosol] → ADP [cytosol] + gamma-butyrobetaine [cytosol] + H+ [cytosol] + phosphate [cytosol]
   Genes: SIE_RS09345 and SIE_RS09345 and SIE_RS09340

64. D-glucose transport via ABC system (GLCabc), EC 3.6.3.17
   ATP [cytosol] + D-glucose [extracellular space] + H2O [cytosol] → ADP [cytosol] + D-glucose [cytosol] + H+ [cytosol] + phosphate [cytosol]
   Genes: (SIE_RS16795 and SIE_RS16790 and SIE_RS16785) or SIE_RS09965

65. D-glucose transport via PEP:Pyr PTS (GLCpts)
   D-glucose [extracellular space] + Phosphoenolpyruvate [cytosol] → D-Glucose 6-phosphate [cytosol] + Pyruvate [cytosol]
   Genes: unknown genes and SIE_RS06285) or (SIE_RS15130 and SIE_RS15130)

66. L-glutamine transport via ABC system (GLNabc), EC 3.6.3.21
   ATP [cytosol] + L-glutamine [extracellular space] + H2O [cytosol] → ADP [cytosol] + L-glutamine [cytosol] + H+ [cytosol] + phosphate [cytosol]
   Genes: SIE_RS11070 and SIE_RS12620 and unknown gene

67. 4-aminobutyrate/glutamate antiport (GLUABUTt7)
   4-Aminobutanoate [cytosol] + L-glutamate [extracellular space] ⇌ 4-Aminobutanoate [extracellular space] + L-glutamate [cytosol]
   Genes: SIE_RS10255

68. Glycyl-L-asparagine transport via ABC system (GLYASNabc)
   ATP [cytosol] + Glycyl-L-asparagine [extracellular space] + H2O [cytosol] → ADP [cytosol] + Glycyl-L-asparagine [cytosol] + H+ [cytosol] + phosphate [cytosol]
   Genes: (SIE_RS09915 or SIE_RS04300) or (SIE_RS04310 or SIE_RS09905) or (SIE_RS04295 or SIE_RS09910) or (SIE_RS07935 or SIE_RS04315 or SIE_RS09890)

69. Glycyl-L-aspartate transport via ABC system (GLYASPabc)
   ATP [cytosol] + Glycyl-L-aspartate [extracellular space] + H2O [cytosol] → ADP [cytosol] + Glycyl-L-aspartate [cytosol] + H+ [cytosol] + phosphate [cytosol]
   Genes: (SIE_RS04300 or SIE_RS09915) or (SIE_RS09905 or SIE_RS04310) or (SIE_RS09910 or SIE_RS04295) or (SIE_RS07935 or SIE_RS04315 or SIE_RS09890)

70. Glycine betaine transport via ABC system (GLYBabc)
   ATP [cytosol] + glycine betaine [extracellular space] + H2O [cytosol] → ADP [cytosol] + glycine betaine [cytosol] + H+ [cytosol] + phosphate [cytosol]
   Genes: (SIE_RS09340 and SIE_RS09345 and SIE_RS09345) or SIE_RS11660 or SIE_RS11665 or SIE_RS09340

71. Gly-Cys ABC transporter (GLYCYSabc)
   ATP [cytosol] + Gly-Cys [extracellular space] + H2O [cytosol] → ADP [cytosol] + Gly-Cys [cytosol] + H+ [cytosol] + phosphate [cytosol]
   Genes: (SIE_RS09915 or SIE_RS04300) or (SIE_RS09905 or SIE_RS04310) or (SIE_RS04295 or SIE_RS09910) or (SIE_RS09890 or SIE_RS04315 or SIE_RS07935)

72. Glycerol Transport via Channel (GLYCt)
   Glycerol [cytosol] ⇌ Glycerol [extracellular space]
   Genes: SIE_RS04415 or SIE_RS15270

73. Glycyl-L-glutamine transport via ABC system (GLYGLNabc)
   ATP [cytosol] + Glycyl-L-glutamine [extracellular space] + H2O [cytosol] → ADP [cytosol] + Glycyl-L-glutamine [cytosol] + H+ [cytosol] + phosphate [cytosol]
   Genes: (SIE_RS09915 or SIE_RS04300) or (SIE_RS04310 or SIE_RS09905) or (SIE_RS09910 or SIE_RS04295) or (SIE_RS04315 or SIE_RS09890 or SIE_RS07935)

74. Glycyl-L-glutamate transport via ABC system (GLYGLUabc)
   ATP [cytosol] + Glycyl-L-glutamate [extracellular space] + H2O [cytosol] → ADP [cytosol] + Glycyl-L-glutamate [cytosol] + H+ [cytosol] + phosphate [cytosol]
   Genes: (SIE_RS09915 or SIE_RS04300) or (SIE_RS09905 or SIE_RS04310) or (SIE_RS09910 or SIE_RS04295) or (SIE_RS07935 or SIE_RS09890 or SIE_RS04315)

75. Transport of Glycylleucine by the Apical Pept1 Amino Acid Transporters (GLYLEUPEPT1tc)
   Glycylleucine [extracellular space] + H+ [extracellular space] → Glycylleucine [cytosol] + H+ [cytosol]
   Genes: (SIE_RS04300 or SIE_RS09915) or (SIE_RS04310 or SIE_RS09905) or (SIE_RS09910 or SIE_RS04295) or (SIE_RS07935 or SIE_RS09890 or SIE_RS04315)

76. Glycyl-L-methionine transport via ABC system (GLYMETabc)
   ATP [cytosol] + Glycyl-L-methionine [extracellular space] + H2O [cytosol] → ADP [cytosol] + Glycyl-L-methionine [cytosol] + H+ [cytosol] + phosphate [cytosol]
   Genes: (SIE_RS04300 or SIE_RS09915) or (SIE_RS09905 or SIE_RS04310) or (SIE_RS09910 or SIE_RS04295) or (SIE_RS07935 or SIE_RS04315 or SIE_RS09890)

77. Glycyl-L-phenylalanine transport via ABC system (GLYPHEabc)
   ATP [cytosol] + Glycylphenylalanine [extracellular space] + H2O [cytosol] → ADP [cytosol] + Glycylphenylalanine [cytosol] + H+ [cytosol] + phosphate [cytosol]
   Genes: (SIE_RS09915 or SIE_RS04300) or (SIE_RS09905 or SIE_RS04310) or (SIE_RS09910 or SIE_RS04295) or (SIE_RS04315 or SIE_RS09890 or SIE_RS07935)

78. Glycyl-L-proline transport via ABC system (GLYPROabc)
   ATP [cytosol] + Glycylproline [extracellular space] + H2O [cytosol] → ADP [cytosol] + Glycylproline [cytosol] + H+ [cytosol] + phosphate [cytosol]
   Genes: (SIE_RS04300 or SIE_RS09915) or (SIE_RS04310 or SIE_RS09905) or (SIE_RS09910 or SIE_RS04295) or (SIE_RS04315 or SIE_RS09890 or SIE_RS07935)

79. Glycyl-L-tyrosine transport via ABC system (GLYTYRabc)
   ATP [cytosol] + Glycyl-L-tyrosine [extracellular space] + H2O [cytosol] → ADP [cytosol] + Glycyl-L-tyrosine [cytosol] + H+ [cytosol] + phosphate [cytosol]
   Genes: (SIE_RS09915 or SIE_RS04300) or (SIE_RS04310 or SIE_RS09905) or (SIE_RS09910 or SIE_RS04295) or (SIE_RS09890 or SIE_RS04315 or SIE_RS07935)

80. Glycine Reversible Transport via Proton Symport (GLYt2r)
   Glycine [extracellular space] + H+ [extracellular space] ⇌ Glycine [cytosol] + H+ [cytosol]
   Genes: 1157448.3.1683_7.peg or 1157448.3.1831_7.peg or 1157448.3.191_7.peg

81. H2O Transport via Diffusion (H2Ot)
   H2O [extracellular space] ⇌ H2O [cytosol]

82. Heme transport via ABC system (HEMEti), EC 3.6.3.41
   ATP [cytosol] + H2O [cytosol] + Protoheme [extracellular space] → ADP [cytosol] + H+ [cytosol] + Protoheme [cytosol] + phosphate [cytosol]

83. Mercury (Hg+2) ABC transporter (HG2abc)
   ATP [cytosol] + H2O [cytosol] + Hg2+ [cytosol] → ADP [cytosol] + H+ [cytosol] + Hg2+ [extracellular space] + phosphate [cytosol]
   Genes: SIE_RS11235 or SIE_RS13395 or SIE_RS13370 or SIE_RS06145 or SIE_RS13365

84. Transport of L-Histidine by Y+ Transporter (HISCAT1)
   L-histidine [cytosol] ⇌ L-histidine [extracellular space]
   Genes: 1157448.3.2132_16.peg

85. Hydroxymethylpyrimidine transport via ABC (HMPyrABC)
   4-Amino-5-hydroxymethyl-2-methylpyrimidine [extracellular space] + ATP [cytosol] + H2O [cytosol] → 4-Amino-5-hydroxymethyl-2-methylpyrimidine [cytosol] + ADP [cytosol] + H+ [cytosol] + phosphate [cytosol]
   Genes: 1157448.3.815.peg

86. Hypoxanthine Transport (HYXNt)
   Hypoxanthine [extracellular space] ⇌ Hypoxanthine [cytosol]
   Genes: SIE_RS15335 or SIE_RS06115

87. L-isoleucine reversible transport via proton symport (ILEt2r)
   H+ [extracellular space] + L-isoleucine [extracellular space] ⇌ H+ [cytosol] + L-isoleucine [cytosol]
   Genes: SIE_RS04540 or SIE_RS13640

88. Transport of L-Isoleucine  via Sodium Symport (ILEt4)
   L-isoleucine [extracellular space] + Sodium [extracellular space] → L-isoleucine [cytosol] + Sodium [cytosol]
   Genes: 1157448.3.189_27.peg

89. Lactulose transport via proton symport (LACTLt)
   H+ [extracellular space] + Lactulose [extracellular space] ⇌ H+ [cytosol] + Lactulose [cytosol]

90. Lactose transport via PEP:Pyr PTS (LACpts), EC 2.8.3.1
   Lactose [extracellular space] + Phosphoenolpyruvate [cytosol] → Lactose 6-phosphate [cytosol] + Pyruvate [cytosol]
   Genes: (SIE_RS08450 or SIE_RS03850) or (SIE_RS08445 or SIE_RS03845) or (SIE_RS03850 or SIE_RS08450)

91. L-leucine reversible transport via proton symport (LEUt2r)
   H+ [extracellular space] + L-leucine [extracellular space] ⇌ H+ [cytosol] + L-leucine [cytosol]
   Genes: SIE_RS13640 or SIE_RS04540

92. Transport of L-Leucine via Sodium Symport (LEUt4)
   L-leucine [extracellular space] + Sodium [extracellular space] → L-leucine [cytosol] + Sodium [cytosol]
   Genes: 1157448.3.189_27.peg

93. L-lysine reversible transport via proton symport (LYSt2r)
   H+ [extracellular space] + L-lysine [extracellular space] ⇌ H+ [cytosol] + L-lysine [cytosol]
   Genes: 1157448.3.192_25.peg or 1157448.3.193_23_24.peg or 1157448.3.193_23_24.peg

94. L-Lactate Reversible Transport via Proton Symport (L_LACt2r)
   H+ [extracellular space] + L-lactate [extracellular space] ⇌ H+ [cytosol] + L-lactate [cytosol]

95. maltohexaose transport via ABC system (MALTHXabc)
   ATP [cytosol] + H2O [cytosol] + Maltohexaose [extracellular space] → ADP [cytosol] + H+ [cytosol] + Maltohexaose [cytosol] + phosphate [cytosol]
   Genes: (SIE_RS17905 or SIE_RS10400 or SIE_RS17910) or (SIE_RS09560 or SIE_RS10405) or SIE_RS10395

96. Maltotriose transport via ABC system (MALTTRabc), EC 3.6.3
   ATP [cytosol] + H2O [cytosol] + maltotriose [extracellular space] → ADP [cytosol] + H+ [cytosol] + maltotriose [cytosol] + phosphate [cytosol]
   Genes: (SIE_RS10405 or SIE_RS09560) and unknown gene and (SIE_RS10400 or SIE_RS17905 or SIE_RS17910) and SIE_RS10395

97. maltose transport via ABC system (MALTabc), EC 3.6.3.19
   ATP [cytosol] + H2O [cytosol] + Maltose [extracellular space] → ADP [cytosol] + H+ [cytosol] + Maltose [cytosol] + phosphate [cytosol]
   Genes: (SIE_RS16795 and SIE_RS16790 and SIE_RS16785) or SIE_RS09965 or ((SIE_RS10405 or SIE_RS09560) and (SIE_RS17910 or SIE_RS10400 or SIE_RS17905) and SIE_RS10395)

98. maltose transport via PEP:Pyr PTS (MALTpts)
   Maltose [extracellular space] + Phosphoenolpyruvate [cytosol] → Maltose 6-phosphate [cytosol] + Pyruvate [cytosol]
   Genes: SIE_RS15130 and SIE_RS06285 and unknown gene and SIE_RS15130

99. mannose transport via ABC transporter (MANabc)
   ATP [cytosol] + H2O [cytosol] + D-Mannose [extracellular space] → ADP [cytosol] + H+ [cytosol] + D-Mannose [cytosol] + phosphate [cytosol]

100. D-mannose transport via PEP:Pyr PTS (MANpts)
   D-Mannose [extracellular space] + Phosphoenolpyruvate [cytosol] → D-Mannose 6-phosphate [cytosol] + Pyruvate [cytosol]
   Genes: (SIE_RS06825 or SIE_RS14430 or SIE_RS07435 or SIE_RS07395 or SIE_RS10020) or ((SIE_RS07400 or SIE_RS06830 or SIE_RS10015 or SIE_RS14435) and (SIE_RS14440 or SIE_RS06840 or SIE_RS06835 or SIE_RS10010 or SIE_RS07405) and SIE_RS06285 and unknown gene and (SIE_RS07410 or SIE_RS10005 or SIE_RS07430 or SIE_RS06835))

101. L-methionyl-L-alanine transport via ABC system (METALAabc)
   ATP [cytosol] + H2O [cytosol] + L-methionyl-L-alanine [extracellular space] → ADP [cytosol] + H+ [cytosol] + L-methionyl-L-alanine [cytosol] + phosphate [cytosol]
   Genes: (SIE_RS04300 or SIE_RS09915) or (SIE_RS04310 or SIE_RS09905) or (SIE_RS04295 or SIE_RS09910) or (SIE_RS09890 or SIE_RS04315 or SIE_RS07935)

102. D-methionine transport via ABC system (METDabc)
   ATP [cytosol] + H2O [cytosol] + D-Methionine [extracellular space] → ADP [cytosol] + H+ [cytosol] + D-Methionine [cytosol] + phosphate [cytosol]
   Genes: (SIE_RS05580 or SIE_RS14735) and (SIE_RS14730 or SIE_RS05575) and unknown gene

103. L-methionine S-oxide transport via ABC system (METSOX1abc)
   ATP [cytosol] + H2O [cytosol] + L-Methionine Sulfoxide [extracellular space] → ADP [cytosol] + H+ [cytosol] + L-Methionine Sulfoxide [cytosol] + phosphate [cytosol]
   Genes: (SIE_RS14735 or SIE_RS05580) and (SIE_RS05575 or SIE_RS14730) and unknown gene

104. L-methionine R-oxide transport via ABC system (METSOX2abc)
   ATP [cytosol] + H2O [cytosol] + L-methionine-R-sulfoxide [extracellular space] → ADP [cytosol] + H+ [cytosol] + L-methionine-R-sulfoxide [cytosol] + phosphate [cytosol]
   Genes: (SIE_RS14735 or SIE_RS05580) and (SIE_RS05575 or SIE_RS14730) and unknown gene

105. L-methionine transport via ABC system (METabc)
   ATP [cytosol] + H2O [cytosol] + L-methionine [extracellular space] → ADP [cytosol] + H+ [cytosol] + L-methionine [cytosol] + phosphate [cytosol]
   Genes: 1157448.3.1689_25.peg or 1157448.3.1690_24.peg or 1157448.3.1691_23.peg or 1157448.3.2065_25.peg or 1157448.3.2066_24.peg or 1157448.3.2067_23.peg or 1157448.3.2485_23.peg

106. Menaquinone Secretion/ Uptake (Menaquinone 8) (MK8t)
   Menaquinone 8 [cytosol] ⇌ Menaquinone 8 [extracellular space]

107. mannitol transport via PEP:Pyr PTS (MNLpts)
   D-Mannitol [extracellular space] + Phosphoenolpyruvate [cytosol] → D-Mannitol 1-phosphate [cytosol] + Pyruvate [cytosol]
   Genes: unknown gene and (SIE_RS09690 or SIE_RS09710 or SIE_RS15395) and SIE_RS06285 and (SIE_RS09680 or SIE_RS09705) and (SIE_RS09680 or SIE_RS09705)

108. manganese transport via ABC system (MNabc), EC 3.6.3.35
   ATP [cytosol] + H2O [cytosol] + Mn2+ [extracellular space] → ADP [cytosol] + H+ [cytosol] + Mn2+ [cytosol] + phosphate [cytosol]
   Genes: SIE_RS05895 and SIE_RS05890 and unknown gene and SIE_RS05900

109. manganese transport in via proton symport (MNt2)
   H+ [extracellular space] + Mn2+ [extracellular space] → H+ [cytosol] + Mn2+ [cytosol]
   Genes: SIE_RS13720 or SIE_RS08055

110. Menaquinone 7 secretion (MQN7te)
   Menaquinone 7 [cytosol] → Menaquinone 7 [extracellular space]

111. Nicotinic acid transport in via ABC transporter (NACabc)
   ATP [cytosol] + H2O [cytosol] + Nicotinate [extracellular space] → ADP [cytosol] + H+ [cytosol] + Nicotinate [cytosol] + phosphate [cytosol]
   Genes: 1157448.3.597.peg

112. Sodium Proton Antiporter (H:Na Is 1:1) (NAt3_1)
   H+ [extracellular space] + Sodium [cytosol] ⇌ H+ [cytosol] + Sodium [extracellular space]
   Genes: (SIE_RS10315 or SIE_RS11865) or (unknown gene and (SIE_RS10315 or SIE_RS11865))

113. Transport of Ammonium ion (NH4tb), EC 3.2.1.18
   Ammonium [extracellular space] ⇌ Ammonium [cytosol]

114. O2 transport in via diffusion (O2t5i)
   O2 [extracellular space] → O2 [cytosol]

115. Lead (Pb+2) ABC transporter (PBt)
   ATP [cytosol] + H2O [cytosol] + Lead [cytosol] → ADP [cytosol] + H+ [cytosol] + Lead [extracellular space] + phosphate [cytosol]
   Genes: SIE_RS13365 or SIE_RS13370 or SIE_RS06145 or SIE_RS13395 or SIE_RS11235

116. phosphate transport via ABC system (PIabc), EC 3.6.3.27
   ATP [cytosol] + H2O [cytosol] + phosphate [extracellular space] → ADP [cytosol] + H+ [cytosol] + 2 phosphate [cytosol]
   Genes: (SIE_RS13830 or SIE_RS13305) and SIE_RS13820 and SIE_RS13825 and (SIE_RS13810 or SIE_RS13815)

117. Pantothenate transport via ECF transporter (PNTOabc)
   ATP [cytosol] + H2O [cytosol] + (R)-Pantothenate [extracellular space] → ADP [cytosol] + H+ [cytosol] + phosphate [cytosol] + (R)-Pantothenate [cytosol]
   Genes: 1157448.3.1636.peg or 1157448.3.874.peg

118. L-proline transport via ABC system (PROabc)
   ATP [cytosol] + H2O [cytosol] + L-proline [extracellular space] → ADP [cytosol] + H+ [cytosol] + phosphate [cytosol] + L-proline [cytosol]
   Genes: SIE_RS11660 or SIE_RS11665

119. Putrescine-ABC transport (PTRCabc), EC 3.6.3.31
   ATP [cytosol] + H2O [cytosol] + Putrescine [extracellular space] → ADP [cytosol] + H+ [cytosol] + phosphate [cytosol] + Putrescine [cytosol]
   Genes: SIE_RS14470 and unknown genes and SIE_RS14465 and SIE_RS14455 and unknown gene and SIE_RS14460

120. Ubiquinone-8 uptake via ABC transporter (Q8abc)
   ATP [cytosol] + H2O [cytosol] + Ubiquinone-8 [extracellular space] → ADP [cytosol] + H+ [cytosol] + phosphate [cytosol] + Ubiquinone-8 [cytosol]

121. riboflavin transport in via proton symport reversible (RIBFLVt2r)
   H+ [extracellular space] + Riboflavin [extracellular space] ⇌ H+ [cytosol] + Riboflavin [cytosol]
   Genes: SIE_RS11965

122. Riboflavin Transport (ATP Dependent) (RIBFLVt3)
   ATP [cytosol] + H2O [cytosol] + Riboflavin [extracellular space] → ADP [cytosol] + H+ [cytosol] + phosphate [cytosol] + Riboflavin [cytosol]
   Genes: 1157448.3.1114.peg

123. salicin transport via PEP:Pyr PTS (SALCpts)
   Phosphoenolpyruvate [cytosol] + Salicin [extracellular space] → Pyruvate [cytosol] + Salicin 6-phosphate [cytosol]
   Genes: (SIE_RS15315 or SIE_RS05505 or SIE_RS13695 or SIE_RS14825 or SIE_RS07305) and unknown gene and SIE_RS06285 and (SIE_RS05505 or SIE_RS15315 or SIE_RS14825 or SIE_RS07305 or SIE_RS13695) and (SIE_RS14825 or SIE_RS07305 or SIE_RS13695 or SIE_RS05505 or SIE_RS15315)

124. D sorbitol transport via PEPPyr PTS (SBTpts)
   Phosphoenolpyruvate [cytosol] + D-glucitol [extracellular space] → Pyruvate [cytosol] + D-Sorbitol 6-phosphate [cytosol]
   Genes: SIE_RS05150 and SIE_RS06285 and SIE_RS05155 and unknown gene and (SIE_RS09630 or SIE_RS05145)

125. L-serine reversible transport via proton symport (SERt2r)
   H+ [extracellular space] + L-serine [extracellular space] ⇌ H+ [cytosol] + L-serine [cytosol]
   Genes: SIE_RS04550 or SIE_RS15410

126. Siroheme transport via ABC system (SHEMEabc)
   ATP [cytosol] + H2O [cytosol] + Siroheme [extracellular space] → ADP [cytosol] + H+ [cytosol] + phosphate [cytosol] + Siroheme [cytosol]

127. sulfate transport in via proton symport (SO4t2)
   H+ [extracellular space] + sulfate [extracellular space] ⇌ H+ [cytosol] + sulfate [cytosol]
   Genes: SIE_RS06870

128. spermidine transport via ABC system (SPMDabc), EC 3.6.3.31
   ATP [cytosol] + H2O [cytosol] + Spermidine [extracellular space] → ADP [cytosol] + H+ [cytosol] + phosphate [cytosol] + Spermidine [cytosol]
   Genes: SIE_RS14470 and unknown genes and SIE_RS14465 and SIE_RS14460 and unknown gene and SIE_RS14455

129. succinate transport via proton symport (SUCCt2r)
   H+ [extracellular space] + Succinate [extracellular space] ⇌ H+ [cytosol] + Succinate [cytosol]

130. sucrose transport via PEP:Pyr PTS (SUCpts), EC 2.7.1.69
   Phosphoenolpyruvate [cytosol] + Sucrose [extracellular space] → Pyruvate [cytosol] + Sucrose 6-phosphate [cytosol]
   Genes: unknown gene and SIE_RS14670 and SIE_RS14670 and SIE_RS06285

131. thiamine transport via ABC system (THMabc)
   ATP [cytosol] + H2O [cytosol] + Thiamin [extracellular space] → ADP [cytosol] + H+ [cytosol] + phosphate [cytosol] + Thiamin [cytosol]
   Genes: 1157448.3.1046_25.peg or 1157448.3.1047_23.peg or 1157448.3.1048_24.peg

132. L-threonine reversible transport via proton symport (THRt2r)
   H+ [extracellular space] + L-threonine [extracellular space] ⇌ H+ [cytosol] + L-threonine [cytosol]

133. trehalose transport via PEP:Pyr PTS (TREpts), EC 2.7.1.69
   Phosphoenolpyruvate [cytosol] + Trehalose [extracellular space] → Pyruvate [cytosol] + alpha,alpha-Trehalose 6-phosphate [cytosol]
   Genes: SIE_RS04500 and SIE_RS06285 and SIE_RS04500 and unknown gene

134. L-tryptophan reversible transport via proton symport (TRPt2r)
   H+ [extracellular space] + L-tryptophan [extracellular space] ⇌ H+ [cytosol] + L-tryptophan [cytosol]

135. Tyramine transport in via proton symport reversible (TYMt2r)
   H+ [extracellular space] + Tyramine [extracellular space] ⇌ H+ [cytosol] + Tyramine [cytosol]

136. L-tyrosine reversible transport via proton symport (TYRt2r)
   H+ [extracellular space] + L-tyrosine [extracellular space] ⇌ H+ [cytosol] + L-tyrosine [cytosol]
   Genes: 1157448.3.1779.peg or 1157448.3.1832.peg

137. uracil transport in via proton symport (URAt2)
   H+ [extracellular space] + uracil [extracellular space] → H+ [cytosol] + uracil [cytosol]
   Genes: SIE_RS10760

138. L-valine reversible transport via proton symport (VALt2r)
   H+ [extracellular space] + L-valine [extracellular space] ⇌ H+ [cytosol] + L-valine [cytosol]
   Genes: SIE_RS13640 or SIE_RS04540

139. L-Valine Transport in via Sodium Symport (VALt4)
   Sodium [extracellular space] + L-valine [extracellular space] → Sodium [cytosol] + L-valine [cytosol]
   Genes: 1157448.3.189_27.peg

140. xanthine transport in via proton symport (XANt2)
   H+ [extracellular space] + Xanthine [extracellular space] → H+ [cytosol] + Xanthine [cytosol]
   Genes: 1157448.3.1014.peg

141. D-Xylose Reversible Transport (XYLt)
   aldehydo-D-xylose [extracellular space] ⇌ aldehydo-D-xylose [cytosol]
   Genes: SIE_RS09585

142. Major Facilitator(MFS) TCDB:2.A.1.14.6 (r2137)
   Chloride [extracellular space] ⇌ Chloride [cytosol]
   Genes: SIE_RS13470

143. 7-Aminoclonazepam transport, reversible, hypothetical reaction (t7ACZP)
   7-Aminoclonazepam [extracellular space] ⇌ 7-Aminoclonazepam [cytosol]

144. 7-Amino Nitrozepam transport, reversible, hypothetical reaction (tANZP)
   7-Amino Nitrozepam [extracellular space] ⇌ 7-Amino Nitrozepam [cytosol]

145. Chloramphenicol transport, reversible, hypothetical reaction (tCAP)
   Chloramphenicol [extracellular space] ⇌ Chloramphenicol [cytosol]

146. Clonazepam transport, reversible, hypothetical reaction (tCZP)
   Clonazepam [extracellular space] ⇌ Clonazepam [cytosol]

147. Transport of 1,4-Dihydroxy-2-naphthoate, hypothetical reaction (tDHNA)
   1,4-Dihydroxy-2-naphthoate [extracellular space] ⇌ 1,4-Dihydroxy-2-naphthoate [cytosol]

148. Nitrosochloramphenicol transport, reversible, hypothetical reaction (tNCAP)
   Nitrosochloramphenicol [extracellular space] ⇌ Nitrosochloramphenicol [cytosol]

149. Nitrazepam transport, reversible, hypothetical reaction (tNZP)
   Nitrazepam, Benzalin, Neozepam [extracellular space] ⇌ Nitrazepam, Benzalin, Neozepam [cytosol]

150. Copper transport via ABC system (Cuabc), EC 3.6.3.4
   ATP [cytosol] + Cu2+ [extracellular space] + H2O [cytosol] → ADP [cytosol] + Cu2+ [cytosol] + H+ [cytosol] + phosphate [cytosol]
   Genes: SIE_RS11235 or SIE_RS13395 or SIE_RS13370 or SIE_RS06145 or SIE_RS13365

151. Copper export via ATPase (Cut1), EC 3.6.3, 3.6.3.4
   ATP [cytosol] + Cu2+ [cytosol] + H2O [cytosol] → ADP [cytosol] + Cu2+ [extracellular space] + H+ [cytosol] + phosphate [cytosol]
   Genes: SIE_RS13365 or SIE_RS13370 or SIE_RS06145 or SIE_RS13395 or SIE_RS11235

152. Folate Transport by ABCa11 (FOLABCCte)
   ATP [cytosol] + Folate [cytosol] + H2O [cytosol] → ADP [cytosol] + Folate [extracellular space] + H+ [cytosol] + phosphate [cytosol]
   Genes: 1157448.3.1081_25.peg or 1157448.3.119_27.peg or 1157448.3.120_27.peg or 1157448.3.121_26.peg or 1157448.3.601_25.peg

153. Folate Transport via Proton Symport (FOLt)
   Folate [extracellular space] + H+ [extracellular space] ⇌ Folate [cytosol] + H+ [cytosol]

154. magnesium transport via ABC system (MG2abc), EC 3.6.3.2
   ATP [cytosol] + H2O [cytosol] + magnesium [extracellular space] → ADP [cytosol] + H+ [cytosol] + magnesium [cytosol] + phosphate [cytosol]

155. magnesium transport in/out via permease (no H+) (MGt5)
   magnesium [cytosol] ⇌ magnesium [extracellular space]
   Genes: SIE_RS06755

156. D-ribose transport out via ABC system (RIBABCte)
   ATP [cytosol] + H2O [cytosol] + D-ribose [cytosol] → ADP [cytosol] + H+ [cytosol] + phosphate [cytosol] + D-ribose [extracellular space]
   Genes: unknown gene and SIE_RS14970 and unknown genes

157. D-ribose transport via ABC system (RIBabc), EC 3.6.3.17
   ATP [cytosol] + H2O [cytosol] + D-ribose [extracellular space] → ADP [cytosol] + H+ [cytosol] + phosphate [cytosol] + D-ribose [cytosol]
   Genes: unknown genes and SIE_RS14970